Purine and Pyrimidine Biosynthesis in Achromobacter xylosoxidans
Subsystem of Achromobacter xylosoxidans GCA_900009125.1 (cristalzucsd/Achromobacter_xylosoxidans), a genome-scale metabolic model of Achromobacter xylosoxidans. It holds 27 reactions and 22 genes.
The model file names no subsystems; reactions are grouped by the subsystem or pathway that their identifiers have in BiGG, VMH, KEGG or MetaCyc, so a group may be only a fragment of its pathway.

1. Dihydroorotase (DHORTS), EC 3.5.2.3
   (S)-Dihydroorotate + H2O ⇌ H+ + N-Carbamoyl-L-aspartate  (cytoplasm)
   Genes: G_CUR71823__46__1 [CUR71823.1]

2. Orotidine-5'-phosphate decarboxylase (OMPDC), EC 4.1.1.23
   H+ + Orotidine 5'-phosphate → UMP + CO2  (cytoplasm)
   Genes: G_CUR73447__46__1 [CUR73447.1]

3. Orotate phosphoribosyltransferase (ORPT), EC 2.4.2.10
   Orotidine 5'-phosphate + Diphosphate ⇌ 5-Phospho-alpha-D-ribose 1-diphosphate + Orotate  (cytoplasm)
   Genes: G_CUR72967__46__1 [CUR72967.1]

4. Glutamine phosphoribosyldiphosphate amidotransferase (GLUPRT), EC 2.4.2.14
   L-Glutamine + H2O + 5-Phospho-alpha-D-ribose 1-diphosphate → Diphosphate + L-Glutamate + 5-Phospho-beta-D-ribosylamine  (cytoplasm)
   Genes: G_CUR75468__46__1 [CUR75468.1] or G_CUR75468__46__1 [CUR75468.1]

5. Phosphoribosylglycinamide synthase (PRAGSr), EC 6.3.4.13
   ATP + Glycine + 5-Phospho-beta-D-ribosylamine ⇌ H+ + ADP + Phosphate + N1-(5-Phospho-D-ribosyl)glycinamide  (cytoplasm)
   Genes: G_CUR74291__46__1 [CUR74291.1]

6. Phosphoribosylglycinamide formyltransferase (GARFT), EC 2.1.2.2
   10-Formyltetrahydrofolate + N1-(5-Phospho-D-ribosyl)glycinamide ⇌ H+ + 5,6,7,8-Tetrahydrofolate + N2-Formyl-N1-(5-phospho-D-ribosyl)glycinamide  (cytoplasm)
   Genes: G_CUR77573__46__1 [CUR77573.1]

7. Phosphoribosylformylglycinamidine synthase (PRFGS), EC 6.3.5.3
   ATP + L-Glutamine + H2O + N2-Formyl-N1-(5-phospho-D-ribosyl)glycinamide → 2-(Formamido)-N1-(5-phospho-D-ribosyl)acetamidine + H+ + ADP + Phosphate + L-Glutamate  (cytoplasm)
   Genes: G_CUR77272__46__1 [CUR77272.1] or G_CUR77272__46__1 [CUR77272.1]

8. Phosphoribosylaminoimidazole synthase (PRAIS), EC 6.3.3.1
   2-(Formamido)-N1-(5-phospho-D-ribosyl)acetamidine + ATP → 2 H+ + ADP + 5-amino-1-(5-phospho-D-ribosyl)imidazole + Phosphate  (cytoplasm)
   Genes: G_CUR71710__46__1 [CUR71710.1]

9. Phosphoribosylaminoimidazole carboxylase (AIRC2), EC 6.3.4.18
   5-amino-1-(5-phospho-D-ribosyl)imidazole + ATP + Bicarbonate → H+ + ADP + Phosphate + 5-phosphoribosyl-5-carboxyaminoimidazole  (cytoplasm)
   Genes: G_CUR73963__46__1 [CUR73963.1]

10. Phosphoribosylaminoimidazole carboxylase (mutase rxn) (AIRC3), EC 5.4.99.18
   5-amino-1-(5-phospho-D-ribosyl)imidazole-4-carboxylate ⇌ 5-phosphoribosyl-5-carboxyaminoimidazole  (cytoplasm)
   Genes: G_CUR73961__46__1 [CUR73961.1]

11. Phosphoribosylaminoimidazolecarboxamide formyltransferase (AICART), EC 2.1.2.3
   10-Formyltetrahydrofolate + 5-Amino-1-(5-Phospho-D-ribosyl)imidazole-4-carboxamide ⇌ 5,6,7,8-Tetrahydrofolate + 5-Formamido-1-(5-phospho-D-ribosyl)imidazole-4-carboxamide  (cytoplasm)
   Genes: G_CUR71620__46__1 [CUR71620.1]

12. IMP cyclohydrolase (IMPC), EC 2.1.2.3, 3.5.4.10
   IMP + H2O ⇌ 5-Formamido-1-(5-phospho-D-ribosyl)imidazole-4-carboxamide  (cytoplasm)
   Genes: G_CUR71620__46__1 [CUR71620.1]

13. GAR transformylase-T (GART), EC 2.1.2.-
   ATP + Formate + N1-(5-Phospho-D-ribosyl)glycinamide → H+ + ADP + Phosphate + N2-Formyl-N1-(5-phospho-D-ribosyl)glycinamide  (cytoplasm)
   Genes: G_CUR73001__46__1 [CUR73001.1]

14. Dihydoorotic acid dehydrogenase (quinone8) (DHORD2)
   (S)-Dihydroorotate + Ubiquinone-8 → Ubiquinol-8 + Orotate  (cytoplasm)
   Genes: G_CUR71590__46__1 [CUR71590.1]

15. Aspartate carbamoyltransferase (ASPCT), EC 2.1.3.2
   L-Aspartate + Carbamoyl phosphate → H+ + Phosphate + N-Carbamoyl-L-aspartate  (cytoplasm)
   Genes: G_CUR72003__46__1 [CUR72003.1] or G_CUR70918__46__1 [CUR70918.1]

16. Phosphoribosylaminoimidazolesuccinocarboxamide synthase (PRASCSi), EC 6.3.2.6
   L-Aspartate + 5-amino-1-(5-phospho-D-ribosyl)imidazole-4-carboxylate + ATP → H+ + ADP + Phosphate + (S)-2-[5-Amino-1-(5-phospho-D-ribosyl)imidazole-4-carboxamido]succinate  (cytoplasm)
   Genes: G_CUR73955__46__1 [CUR73955.1]

17. Adenylosuccinate lyase (ADSL2r), EC 4.3.2.2
   (S)-2-[5-Amino-1-(5-phospho-D-ribosyl)imidazole-4-carboxamido]succinate ⇌ 5-Amino-1-(5-Phospho-D-ribosyl)imidazole-4-carboxamide + Fumarate  (cytoplasm)
   Genes: G_CUR70858__46__1 [CUR70858.1]

18. Adenylsuccinate lyase (ADSL1r), EC 4.3.2.2
   N6-(1,2-Dicarboxyethyl)-AMP ⇌ Fumarate + AMP  (cytoplasm)
   Genes: G_CUR70858__46__1 [CUR70858.1]

19. Fumarate dependent DHORD (DHORDfum), EC 1.3.98.1
   (S)-Dihydroorotate + Fumarate → Orotate + Succinate  (cytoplasm)

20. Purine Nucleoside Phorphoramidase (PNSPA)
   GMP-N-?-(N-?-acetyl lysine methyl ester) 5'-phosphoramidate + H2O → N-?-acetyl lysine methyl ester + GMP  (cytoplasm)
   Genes: G_CUR72422__46__1 [CUR72422.1]

21. GMP reductase (GMPR), EC 1.7.1.7
   2 H+ + GMP + NADPH → IMP + Ammonium + NADP+  (cytoplasm)
   Genes: G_CUR77071__46__1 [CUR77071.1]

22. Adenylosuccinate synthase (ADSS), EC 6.3.4.4
   L-Aspartate + IMP + GTP → 2 H+ + Phosphate + GDP + N6-(1,2-Dicarboxyethyl)-AMP  (cytoplasm)
   Genes: G_CUR74417__46__1 [CUR74417.1]

23. IMP dehydrogenase (IMPD), EC 1.1.1.205
   IMP + NAD+ + H2O → H+ + Xanthosine 5'-phosphate + NADH  (cytoplasm)
   Genes: G_CUR77071__46__1 [CUR77071.1]

24. GMP synthase (GMPS2), EC 6.3.5.2
   ATP + L-Glutamine + Xanthosine 5'-phosphate + H2O → 2 H+ + Diphosphate + L-Glutamate + GMP + AMP  (cytoplasm)
   Genes: G_CUR77070__46__1 [CUR77070.1]

25. GMP synthase (GMPS), EC 6.3.5.2
   Ammonium + ATP + Xanthosine 5'-phosphate → 2 H+ + Diphosphate + GMP + AMP  (cytoplasm)
   Genes: G_CUR77070__46__1 [CUR77070.1]

26. Dihydroorotic acid (menaquinone-8) (DHORD5)
   (S)-Dihydroorotate + Menaquinone 8 → Menaquinol 8 + Orotate  (cytoplasm)

27. CTP synthase (glutamine) (CTPS2), EC 6.3.4.2
   ATP + UTP + L-Glutamine + H2O → 2 H+ + CTP + ADP + Phosphate + L-Glutamate  (cytoplasm)
   Genes: G_CUR71142__46__1 [CUR71142.1]